Achromobacter xylosoxidans GCA_022488515.1 (cristalzucsd/Achromobacter_xylosoxidans): Glyoxylate Metabolism
Organism: Achromobacter xylosoxidans
5 reactions and 5 genes.
The model file names no subsystems; reactions are grouped by the subsystem or pathway that their identifiers have in BiGG, VMH, KEGG or MetaCyc, so a group may be only a fragment of its pathway.

reaction | equation | compartment | EC | gene rule | PMID
GLYCK: Glycerate kinase | ATP + (R)-Glycerate => H+ + 3-Phospho-D-glycerate + ADP | cytoplasm | 2.7.1.31 | G_MCH4573999__46__1 | -
DHGLYH: Dehydroglycine Hydratase | H+ + Dehydroglycine + H2O => Glyoxylate + Ammonium | cytoplasm | - | G_MCH4575428__46__1 | -
GLYCLTDx: Glycolate dehydrogenase (NAD) | H+ + Glyoxylate + Nicotinamide adenine dinucleotide - reduced => Glycolate + Nicotinamide adenine dinucleotide | cytoplasm | 1.1.1.79, 1.1.1.26, 1.1.1.29 | G_MCH4575601__46__1 or G_MCH4575442__46__1 | -
GLYCLTDy: Glycolate dehydrogenase (NADP) | H+ + Glyoxylate + Nicotinamide adenine dinucleotide phosphate - reduced => Glycolate + Nicotinamide adenine dinucleotide phosphate | cytoplasm | 1.1.1.79 | G_MCH4575601__46__1 or G_MCH4575442__46__1 | -
GLXCL: Glyoxalate carboligase | H+ + 2 Glyoxylate => 2-Hydroxy-3-oxopropanoate + CO2 | cytoplasm | 4.1.1.47 | G_MCH4574578__46__1 | -